A KEGG organism pathway
Organism: Pseudomonas defluvii (Prokaryotes > Bacteria > other Gammaproteobacteria > Pseudomonas)
Genes are placed on KEGG's reference pathway by orthology. The organism may not use every step.
Only part of this genome's gene assignments is listed here. (part 3 of 6)

## Reaction sequence 28 (genes listed for only part of it)
Step 1: Uracil <=> 5,6-Dihydrouracil. 5,6-Dihydrouracil + NAD+ <=> Uracil + NADH + H+ (R00977, EC 1.3.1.1). Catalysed by dihydropyrimidine dehydrogenase (NAD+) subunit PreA: preA (QEP73_16570).
Step 2: 5,6-Dihydrouracil <=> 3-Ureidopropionate. 5,6-Dihydrouracil + H2O <=> 3-Ureidopropionate (R02269, EC 3.5.2.2). Catalysed by dihydropyrimidinase: hydA (QEP73_16580).
Step 3: 3-Ureidopropionate <=> beta-Alanine. Reaction R00905.
Step 4: New starting compound: Thymine <=> (R)-5,6-Dihydrothymine. (R)-5,6-Dihydrothymine + NAD+ <=> Thymine + NADH + H+ (R11026, EC 1.3.1.1). Catalysed by dihydropyrimidine dehydrogenase (NAD+) subunit PreA: preA.
Step 5: (R)-5,6-Dihydrothymine <=> (R)-3-Ureidoisobutyrate. (R)-5,6-Dihydrothymine + H2O <=> (R)-3-Ureidoisobutyrate (R03055, EC 3.5.2.2). Catalysed by dihydropyrimidinase: hydA.
Step 6: (R)-3-Ureidoisobutyrate <=> (R)-3-Amino-2-methylpropanoate. Reaction R04666.

## Reaction sequence 29 (genes listed for only part of it)
Step 1: L-Histidine <=> Urocanate. L-Histidine <=> Urocanate + Ammonia (R01168, EC 4.3.1.3). Catalysed by histidine ammonia-lyase: hutH (QEP73_07085), hutH (QEP73_14895).
Step 2: Urocanate <=> 4-Imidazolone-5-propanoate. 4-Imidazolone-5-propanoate <=> Urocanate + H2O (R02914, EC 4.2.1.49). Catalysed by urocanate hydratase: hutU (QEP73_07080), hutU (QEP73_14910).
Step 3: 4-Imidazolone-5-propanoate <=> N-Formimino-L-glutamate. 4-Imidazolone-5-propanoate + H2O <=> N-Formimino-L-glutamate (R02288, EC 3.5.2.7). Catalysed by imidazolonepropionase: hutI (QEP73_07095).
Step 4: N-Formimino-L-glutamate <=> N-Formyl-L-glutamate. Reaction R02286.
Step 5: N-Formyl-L-glutamate <=> L-Glutamate. N-Formyl-L-glutamate + H2O <=> Formate + L-Glutamate (R00525, EC 3.5.1.68). Catalysed by N-formylglutamate deformylase: hutG (QEP73_07100).

## Reaction sequence 30 (genes listed for only part of it)
Step 1: Oxaloacetate + Acetyl-CoA <=> Citrate. Citrate + CoA <=> Acetyl-CoA + H2O + Oxaloacetate (R00351, EC 2.3.3.1, 2.3.3.5). Catalysed by citrate synthase: gltA (QEP73_13030); 2-methylcitrate synthase: prpC.
Step 2: Citrate <=> Isocitrate. Citrate <=> cis-Aconitate + H2O (R01325, EC 4.2.1.3). Catalysed by aconitate hydratase 2 / 2-methylisocitrate dehydratase: acnB; aconitate hydratase A / 2-methylisocitrate dehydratase: acnA. Then: Isocitrate <=> cis-Aconitate + H2O (R01900, EC 4.2.1.3). Catalysed by aconitate hydratase 2 / 2-methylisocitrate dehydratase: acnB; aconitate hydratase A / 2-methylisocitrate dehydratase: acnA. Alternatively: Citrate <=> Isocitrate (R01324, EC 4.2.1.3). Catalysed by aconitate hydratase 2 / 2-methylisocitrate dehydratase: acnB; aconitate hydratase A / 2-methylisocitrate dehydratase: acnA.
Step 3: Isocitrate <=> 2-Oxoglutarate. Reaction R01899 then R00268 or R00267 or R00709.

## Reaction sequence 31
Step 1: Catechol <=> cis,cis-Muconate. Catechol + Oxygen <=> cis,cis-Muconate (R00817, EC 1.13.11.1). Catalysed by catechol 1,2-dioxygenase: catA (QEP73_04820), catA (QEP73_17360).
Step 2: cis,cis-Muconate <=> (S)-5-Oxo-2,5-dihydrofuran-2-acetate (R06989, EC 5.5.1.1). Catalysed by muconate cycloisomerase: QEP73_17385.
Step 3: (S)-5-Oxo-2,5-dihydrofuran-2-acetate <=> 2-Oxo-2,3-dihydrofuran-5-acetate (R06990, EC 5.3.3.4). Catalysed by muconolactone D-isomerase: catC (QEP73_04825), catC (QEP73_17380).
Step 4: 2-Oxo-2,3-dihydrofuran-5-acetate <=> 3-Oxoadipate. 2-Oxo-2,3-dihydrofuran-5-acetate + H2O <=> 3-Oxoadipate (R02991, EC 3.1.1.24). Catalysed by 3-oxoadipate enol-lactonase: pcaD (QEP73_00120).

## Reaction sequence 32
Step 1: 3-Methyl-2-oxobutanoic acid + Acetyl-CoA <=> alpha-Isopropylmalate. alpha-Isopropylmalate + CoA <=> Acetyl-CoA + 3-Methyl-2-oxobutanoic acid + H2O (R01213, EC 2.3.3.13). Catalysed by 2-isopropylmalate synthase: leuA (QEP73_10105).
Step 2: alpha-Isopropylmalate => (2R,3S)-3-Isopropylmalate. alpha-Isopropylmalate <=> 2-Isopropylmaleate + H2O (R03968, EC 4.2.1.33). Catalysed by 3-isopropylmalate/(R)-2-methylmalate dehydratase large subunit: leuC (QEP73_21750); 3-isopropylmalate/(R)-2-methylmalate dehydratase small subunit: leuD (QEP73_21745). Then: (2R,3S)-3-Isopropylmalate <=> 2-Isopropylmaleate + H2O (R04001, EC 4.2.1.33). Catalysed by 3-isopropylmalate/(R)-2-methylmalate dehydratase large subunit: leuC; 3-isopropylmalate/(R)-2-methylmalate dehydratase small subunit: leuD.
Step 3: (2R,3S)-3-Isopropylmalate <=> 4-Methyl-2-oxopentanoate. (2R,3S)-3-Isopropylmalate + NAD+ <=> (2S)-2-Isopropyl-3-oxosuccinate + NADH + H+ (R04426, EC 1.1.1.85). Catalysed by 3-isopropylmalate dehydrogenase: leuB (QEP73_21735). Then: 4-Methyl-2-oxopentanoate + CO2 <=> (2S)-2-Isopropyl-3-oxosuccinate (R01652). Non-enzymatic.

## Reaction sequence 33
Step 1: Octanoyl-[acp] <=> [Lipoyl-carrier protein E2]-N6-octanoyl-L-lysine. Octanoyl-[acp] + Lipoyl-carrier protein E2 <=> [Lipoyl-carrier protein E2]-N6-octanoyl-L-lysine + Acyl-carrier protein (R12427, EC 2.3.1.181). Catalysed by lipoyl(octanoyl) transferase: lipB (QEP73_01995).
Step 2: [Lipoyl-carrier protein E2]-N6-octanoyl-L-lysine <=> Enzyme N6-(dihydrolipoyl)lysine. [Lipoyl-carrier protein E2]-N6-octanoyl-L-lysine + [Fe-S] cluster scaffold protein carrying a [4Fe-4S]2+ cluster + 2 S-Adenosyl-L-methionine + 2 Reduced [2Fe-2S] ferredoxin + 8 H+ <=> Enzyme N6-(dihydrolipoyl)lysine + [Fe-S] cluster scaffold protein + 2 Hydrogen sulfide + 4 Fe2+ + 2 L-Methionine + 2 5'-Deoxyadenosine + 2 Oxidized [2Fe-2S] ferredoxin (R12423, EC 2.8.1.8). Catalysed by lipoyl synthase: lipA (QEP73_01990).
Step 3: From the substrate of step 1: Octanoyl-[acp] <=> [Glycine cleavage system H]-N6-octanoyl-L-lysine. Octanoyl-[acp] + Glycine cleavage system H <=> [Glycine cleavage system H]-N6-octanoyl-L-lysine + Acyl-carrier protein (R12428, EC 2.3.1.181). Catalysed by lipoyl(octanoyl) transferase: lipB.
Step 4: [Glycine cleavage system H]-N6-octanoyl-L-lysine <=> Dihydrolipoylprotein. [Glycine cleavage system H]-N6-octanoyl-L-lysine + [Fe-S] cluster scaffold protein carrying a [4Fe-4S]2+ cluster + 2 S-Adenosyl-L-methionine + 2 Reduced [2Fe-2S] ferredoxin + 8 H+ <=> Dihydrolipoylprotein + [Fe-S] cluster scaffold protein + 2 Hydrogen sulfide + 4 Fe2+ + 2 L-Methionine + 2 5'-Deoxyadenosine + 2 Oxidized [2Fe-2S] ferredoxin (R12424, EC 2.8.1.8). Catalysed by lipoyl synthase: lipA.

## Reaction sequence 34 (genes listed for only part of it)
Step 1: UDP-N-acetyl-alpha-D-glucosamine <=> UDP-N-acetyl-2-amino-2-deoxy-D-glucuronate. UDP-N-acetyl-alpha-D-glucosamine + 2 NAD+ + H2O <=> UDP-N-acetyl-2-amino-2-deoxy-D-glucuronate + 2 NADH + 2 H+ (R00421, EC 1.1.1.136). Catalysed by UDP-N-acetyl-D-glucosamine dehydrogenase: wbpA (QEP73_22585).
Step 2: UDP-N-acetyl-2-amino-2-deoxy-D-glucuronate <=> UDP-2-acetamido-2-deoxy-alpha-D-ribo-hex-3-uluronate. UDP-N-acetyl-2-amino-2-deoxy-D-glucuronate + NAD+ <=> UDP-2-acetamido-2-deoxy-alpha-D-ribo-hex-3-uluronate + NADH + H+ (R10140, EC 1.1.1.335). Catalysed by UDP-N-acetyl-2-amino-2-deoxyglucuronate dehydrogenase: wbpB (QEP73_22580).
Step 3: UDP-2-acetamido-2-deoxy-alpha-D-ribo-hex-3-uluronate <=> UDP-2-acetamido-3-amino-2,3-dideoxy-alpha-D-glucuronate. UDP-2-acetamido-2-deoxy-alpha-D-ribo-hex-3-uluronate + L-Glutamate <=> UDP-2-acetamido-3-amino-2,3-dideoxy-alpha-D-glucuronate + 2-Oxoglutarate (R10141, EC 2.6.1.98). Catalysed by UDP-2-acetamido-2-deoxy-ribo-hexuluronate aminotransferase: QEP73_22565.
Step 4: UDP-2-acetamido-3-amino-2,3-dideoxy-alpha-D-glucuronate <=> UDP-2,3-diacetamido-2,3-dideoxy-alpha-D-glucuronate. Reaction R10100.
Step 5: UDP-2,3-diacetamido-2,3-dideoxy-alpha-D-glucuronate <=> UDP-2,3-diacetamido-2,3-dideoxy-alpha-D-mannuronate (R09600, EC 5.1.3.23). Catalysed by UDP-GlcNAc3NAcA epimerase: wecB (QEP73_22545).

## Reaction sequence 35
Step 1: 3-Phospho-D-glycerate <=> 3-Phosphonooxypyruvate. 3-Phospho-D-glycerate + NAD+ <=> 3-Phosphonooxypyruvate + NADH + H+ (R01513, EC 1.1.1.95). Catalysed by D-3-phosphoglycerate dehydrogenase / 2-oxoglutarate reductase: serA (QEP73_06460).
Step 2: 3-Phosphonooxypyruvate <=> O-Phospho-L-serine. O-Phospho-L-serine + 2-Oxoglutarate <=> 3-Phosphonooxypyruvate + L-Glutamate (R04173, EC 2.6.1.52). Catalysed by phosphoserine aminotransferase: serC.
Step 3: O-Phospho-L-serine <=> L-Serine. O-Phospho-L-serine + H2O <=> L-Serine + Orthophosphate (R00582, EC 3.1.3.3). Catalysed by phosphoserine phosphatase: serB (QEP73_07665), QEP73_09690.

## Reaction sequence 36
Step 1: Chorismate <=> Prephenate (R01715, EC 5.4.99.5). Catalysed by chorismate mutase / prephenate dehydratase: pheA (QEP73_22630).
Step 2: Prephenate <=> Phenylpyruvate. Prephenate <=> Phenylpyruvate + H2O + CO2 (R01373, EC 4.2.1.51). Catalysed by chorismate mutase / prephenate dehydratase: pheA.
Step 3: Phenylpyruvate <=> L-Phenylalanine. L-Phenylalanine + 2-Oxoglutarate <=> Phenylpyruvate + L-Glutamate (R00694, EC 2.6.1.57, 2.6.1.9). Catalysed by histidinol-phosphate aminotransferase: hisC; aromatic-amino-acid transaminase: QEP73_15820, QEP73_21830.

## Reaction sequence 37 (genes listed for only part of it)
Step 1: IMP <=> N6-(1,2-Dicarboxyethyl)-AMP. Reaction R01135.
Step 2: N6-(1,2-Dicarboxyethyl)-AMP <=> AMP. N6-(1,2-Dicarboxyethyl)-AMP <=> Fumarate + AMP (R01083, EC 4.3.2.2). Catalysed by adenylosuccinate lyase: purB.
Step 3: AMP <=> ADP. ATP + AMP <=> 2 ADP (R00127, EC 2.7.4.3). Catalysed by adenylate kinase: adk (QEP73_10440).
Step 4: ADP <=> ATP. ATP + NDP <=> ADP + Nucleoside triphosphate (R00331, EC 2.7.4.6). Catalysed by nucleoside-diphosphate kinase: ndk.

## Reaction sequence 38 (genes listed for only part of it)
Step 1: D-Ribulose 5-phosphate <=> D-Arabinose 5-phosphate. Reaction R01530.
Step 2: D-Arabinose 5-phosphate <=> 3-Deoxy-D-manno-octulosonate 8-phosphate. 3-Deoxy-D-manno-octulosonate 8-phosphate + Orthophosphate <=> Phosphoenolpyruvate + D-Arabinose 5-phosphate + H2O (R03254, EC 2.5.1.55). Catalysed by 2-dehydro-3-deoxyphosphooctonate aldolase (KDO 8-P synthase): kdsA (QEP73_10665).
Step 3: 3-Deoxy-D-manno-octulosonate 8-phosphate <=> 3-Deoxy-D-manno-octulosonate. 3-Deoxy-D-manno-octulosonate 8-phosphate + H2O <=> 3-Deoxy-D-manno-octulosonate + Orthophosphate (R03350, EC 3.1.3.45). Catalysed by 3-deoxy-D-manno-octulosonate 8-phosphate phosphatase (KDO 8-P phosphatase): QEP73_09840.
Step 4: 3-Deoxy-D-manno-octulosonate <=> CMP-3-deoxy-D-manno-octulosonate. CTP + 3-Deoxy-D-manno-octulosonate <=> Diphosphate + CMP-3-deoxy-D-manno-octulosonate (R03351, EC 2.7.7.38). Catalysed by 3-deoxy-manno-octulosonate cytidylyltransferase (CMP-KDO synthetase): kdsB (QEP73_22115).

## Reaction sequence 39 (genes listed for only part of it)
Step 1: L-Valine <=> 3-Methyl-2-oxobutanoic acid. Reaction R01214.
Step 2: 3-Methyl-2-oxobutanoic acid <=> 2-Dehydropantoate. 5,10-Methylenetetrahydrofolate + 3-Methyl-2-oxobutanoic acid + H2O <=> Tetrahydrofolate + 2-Dehydropantoate (R01226, EC 2.1.2.11). Catalysed by 3-methyl-2-oxobutanoate hydroxymethyltransferase: panB (QEP73_01330), panB (QEP73_16190).
Step 3: 2-Dehydropantoate <=> (R)-Pantoate. Reaction R02472.
Step 4: New starting compound: L-Aspartate <=> beta-Alanine. L-Aspartate <=> beta-Alanine + CO2 (R00489, EC 4.1.1.11). Catalysed by aspartate 1-decarboxylase: QEP73_01340.
Step 5: (R)-Pantoate + beta-Alanine <=> Pantothenate. ATP + (R)-Pantoate + beta-Alanine <=> AMP + Diphosphate + Pantothenate (R02473, EC 6.3.2.1). Catalysed by pantoate--beta-alanine ligase: panC (QEP73_01335).

## Reaction sequence 40
Step 1: Choline <=> Betaine aldehyde. Choline + Acceptor <=> Betaine aldehyde + Reduced acceptor (R01025, EC 1.1.99.1). Catalysed by choline dehydrogenase: betA (QEP73_06930).
Step 2: Betaine aldehyde <=> Betaine. Betaine aldehyde + NAD+ + H2O <=> Betaine + NADH + 2 H+ (R02565, EC 1.2.1.8). Catalysed by betaine-aldehyde dehydrogenase: betB (QEP73_06935). Alternatively: Betaine aldehyde + NADP+ + H2O <=> Betaine + NADPH + 2 H+ (R02566, EC 1.2.1.8). Catalysed by betaine-aldehyde dehydrogenase: betB.

## Reaction sequence 41 (genes listed for only part of it)
Step 1: UDP-glucose <=> UDP-glucuronate. Reaction R00286.
Step 2: UDP-glucuronate <=> UDP-L-Ara4O. Reaction R07658.
Step 3: UDP-L-Ara4O <=> UDP-L-Ara4N. UDP-L-Ara4O + L-Glutamate <=> UDP-L-Ara4N + 2-Oxoglutarate (R07659, EC 2.6.1.87). Catalysed by UDP-4-amino-4-deoxy-L-arabinose-oxoglutarate aminotransferase: arnB (QEP73_10970).
Step 4: UDP-L-Ara4N <=> UDP-L-Ara4FN. Reaction R07660.
Step 5: UDP-L-Ara4FN <=> Undecaprenyl phosphate alpha-L-Ara4FN. UDP-L-Ara4FN + di-trans,poly-cis-Undecaprenyl phosphate <=> Undecaprenyl phosphate alpha-L-Ara4FN + UDP (R07661, EC 2.4.2.53). Catalysed by undecaprenyl-phosphate 4-deoxy-4-formamido-L-arabinose transferase: arnC (QEP73_10975).
Step 6: Undecaprenyl phosphate alpha-L-Ara4FN <=> Undecaprenyl phosphate alpha-L-Ara4N. Undecaprenyl phosphate alpha-L-Ara4FN + H2O <=> Undecaprenyl phosphate alpha-L-Ara4N + Formate (R07662, EC 3.5.1.-). Catalysed by undecaprenyl phosphate-alpha-L-ara4FN deformylase: arnD (QEP73_10985).

## Reaction sequence 42
Step 1: Phosphatidate <=> CDP-diacylglycerol. CTP + Phosphatidate <=> Diphosphate + CDP-diacylglycerol (R01799, EC 2.7.7.41). Catalysed by phosphatidate cytidylyltransferase: QEP73_12450.
Step 2: CDP-diacylglycerol <=> Phosphatidylserine. CDP-diacylglycerol + L-Serine <=> CMP + Phosphatidylserine (R01800, EC 2.7.8.8). Catalysed by CDP-diacylglycerol---serine O-phosphatidyltransferase: pssA (QEP73_12890); CDP-diacylglycerol---serine O-phosphatidyltransferase: pssA (QEP73_01225).
Step 3: Phosphatidylserine <=> Phosphatidylethanolamine. Phosphatidylserine <=> Phosphatidylethanolamine + CO2 (R02055, EC 4.1.1.65). Catalysed by phosphatidylserine decarboxylase: asd (QEP73_07670).

## Reaction sequence 43 (genes listed for only part of it)
Step 1: D-Glucose 1-phosphate <=> dTDP-glucose. dTTP + D-Glucose 1-phosphate <=> Diphosphate + dTDP-glucose (R02328, EC 2.7.7.24). Catalysed by glucose-1-phosphate thymidylyltransferase: rfbA (QEP73_03480).
Step 2: dTDP-glucose <=> dTDP-4-oxo-6-deoxy-D-glucose. dTDP-glucose <=> dTDP-4-oxo-6-deoxy-D-glucose + H2O (R06513, EC 4.2.1.46). Catalysed by dTDP-glucose 4,6-dehydratase: rfbB (QEP73_03475).
Step 3: dTDP-4-oxo-6-deoxy-D-glucose <=> dTDP-4-dehydro-beta-L-rhamnose (R06514, EC 5.1.3.13). Catalysed by dTDP-4-dehydrorhamnose 3,5-epimerase: rfbC (QEP73_03485), rfbC (QEP73_12100).
Step 4: dTDP-4-dehydro-beta-L-rhamnose <=> dTDP-L-rhamnose. Reaction R02777.

## Reaction sequence 44
Step 1: L-Glutamate <=> gamma-L-Glutamyl-L-cysteine. ATP + L-Glutamate + L-Cysteine <=> ADP + Orthophosphate + gamma-L-Glutamyl-L-cysteine (R00894, EC 6.3.2.2). Catalysed by glutamate---cysteine ligase: gshA (QEP73_03605).
Step 2: gamma-L-Glutamyl-L-cysteine <=> Glutathione. ATP + gamma-L-Glutamyl-L-cysteine + Glycine <=> ADP + Orthophosphate + Glutathione (R00497, EC 6.3.2.3). Catalysed by glutathione synthase: gshB (QEP73_07275).

## Reaction sequence 45 (genes listed for only part of it)
Step 1: L-Glutamate <=> L-Glutamyl 5-phosphate. ATP + L-Glutamate <=> ADP + L-Glutamyl 5-phosphate (R00239, EC 2.7.2.11). Catalysed by glutamate 5-kinase: proB (QEP73_08685).
Step 2: L-Glutamyl 5-phosphate <=> L-Glutamate 5-semialdehyde. Reaction R03313.
Step 3: L-Glutamate 5-semialdehyde <=> (S)-1-Pyrroline-5-carboxylate. L-Glutamate 5-semialdehyde <=> (S)-1-Pyrroline-5-carboxylate + H2O (R03314). Non-enzymatic.
Step 4: (S)-1-Pyrroline-5-carboxylate <=> L-Proline. L-Proline + NADP+ <=> (S)-1-Pyrroline-5-carboxylate + NADPH + H+ (R01251, EC 1.5.1.2). Catalysed by pyrroline-5-carboxylate reductase: proC (QEP73_06775).

## Reaction sequence 46 (genes listed for only part of it)
Step 1: Sulfate <=> Adenylyl sulfate. ATP + Sulfate <=> Diphosphate + Adenylyl sulfate (R00529, EC 2.7.7.4). Catalysed by bifunctional enzyme CysN/CysC: cysN (QEP73_00680); sulfate adenylyltransferase subunit 2: cysD (QEP73_00685).
Step 2: Adenylyl sulfate <=> 3'-Phosphoadenylyl sulfate. ATP + Adenylyl sulfate <=> ADP + 3'-Phosphoadenylyl sulfate (R00509, EC 2.7.1.25). Catalysed by bifunctional enzyme CysN/CysC: cysN.
Step 3: 3'-Phosphoadenylyl sulfate <=> Sulfite. Reaction R02021.
Step 4: Sulfite <=> Hydrogen sulfide. Reaction R00858 or R00859.

## Reaction sequence 47 (genes listed for only part of it)
Step 1: alpha-D-Glucose <=> alpha-D-Glucose 6-phosphate. Reaction R01786 or R02189.
Step 2: alpha-D-Glucose 6-phosphate <=> D-Glucose 1-phosphate. D-Glucose 1-phosphate <=> alpha-D-Glucose 6-phosphate (R00959, EC 5.4.2.2). Catalysed by phosphoglucomutase: pgm (QEP73_18280).
Step 3: D-Glucose 1-phosphate <=> UDP-glucose. UTP + D-Glucose 1-phosphate <=> Diphosphate + UDP-glucose (R00289, EC 2.7.7.9). Catalysed by UTP--glucose-1-phosphate uridylyltransferase: galU (QEP73_18830).

## Reaction sequence 48
Step 1: L-Proline <=> (S)-1-Pyrroline-5-carboxylate. L-Proline + Quinone <=> (S)-1-Pyrroline-5-carboxylate + Hydroquinone (R01253, EC 1.5.5.2). Catalysed by RHH-type transcriptional regulator, proline utilization regulon repressor / proline dehydrogenase / delta 1-pyrroline-5-carboxylate dehydrogenase: putA (QEP73_07500).
Step 2: (S)-1-Pyrroline-5-carboxylate <=> L-Glutamate 5-semialdehyde. L-Glutamate 5-semialdehyde <=> (S)-1-Pyrroline-5-carboxylate + H2O (R03314). Non-enzymatic.
Step 3: L-Glutamate 5-semialdehyde <=> L-Glutamate. L-Glutamate 5-semialdehyde + NADP+ + H2O <=> L-Glutamate + NADPH + H+ (R13148, EC 1.2.1.88). Catalysed by RHH-type transcriptional regulator, proline utilization regulon repressor / proline dehydrogenase / delta 1-pyrroline-5-carboxylate dehydrogenase: putA.

## Reaction sequence 49 (genes listed for only part of it)
Step 1: GTP <=> Formamidopyrimidine nucleoside triphosphate. Reaction R00428 (folE, folE2), as in step 1 of reaction sequence 12.
Step 2: Formamidopyrimidine nucleoside triphosphate <=> 2,5-Diaminopyrimidine nucleoside triphosphate. Reaction R05046 (folE, folE2), as in step 2 of reaction sequence 12.
Step 3: 2,5-Diaminopyrimidine nucleoside triphosphate <=> 2,5-Diamino-6-(5'-triphosphoryl-3',4'-trihydroxy-2'-oxopentyl)-amino-4-oxopyrimidine. Reaction R05048 (folE, folE2), as in step 3 of reaction sequence 12.
Step 4: 2,5-Diamino-6-(5'-triphosphoryl-3',4'-trihydroxy-2'-oxopentyl)-amino-4-oxopyrimidine <=> 7,8-Dihydroneopterin 3'-triphosphate. Reaction R04639 (folE, folE2), as in step 4 of reaction sequence 12.
Step 5: 7,8-Dihydroneopterin 3'-triphosphate <=> Dihydroneopterin phosphate. Reaction R04638.
Step 6: Dihydroneopterin phosphate <=> 7,8-Dihydroneopterin. Reaction R04621.
Step 7: 7,8-Dihydroneopterin <=> 6-(Hydroxymethyl)-7,8-dihydropterin. 7,8-Dihydroneopterin <=> Glycolaldehyde + 6-(Hydroxymethyl)-7,8-dihydropterin (R03504, EC 4.1.2.25). Catalysed by 7,8-dihydroneopterin aldolase/epimerase/oxygenase: folB (QEP73_02835).
Step 8: 6-(Hydroxymethyl)-7,8-dihydropterin <=> 6-Hydroxymethyl-7,8-dihydropterin diphosphate. ATP + 6-(Hydroxymethyl)-7,8-dihydropterin <=> AMP + 6-Hydroxymethyl-7,8-dihydropterin diphosphate (R03503, EC 2.7.6.3). Catalysed by 2-amino-4-hydroxy-6-hydroxymethyldihydropteridine diphosphokinase: folK (QEP73_01325), folK (QEP73_02830), folK (QEP73_15005).
Step 9: From the product of step 7: 6-(Hydroxymethyl)-7,8-dihydropterin <=> Dihydropteroate. 6-(Hydroxymethyl)-7,8-dihydropterin + 4-Aminobenzoate <=> Dihydropteroate + H2O (R03066, EC 2.5.1.15). Catalysed by dihydropteroate synthase: folP (QEP73_01435).
Step 10: From the product of step 8: 6-Hydroxymethyl-7,8-dihydropterin diphosphate <=> Dihydropteroate. 6-Hydroxymethyl-7,8-dihydropterin diphosphate + 4-Aminobenzoate <=> Diphosphate + Dihydropteroate (R03067, EC 2.5.1.15). Catalysed by dihydropteroate synthase: folP.
Step 11: Dihydropteroate <=> Dihydrofolate. ATP + Dihydropteroate + L-Glutamate <=> ADP + Orthophosphate + Dihydrofolate (R02237, EC 6.3.2.12, 6.3.2.17). Catalysed by dihydrofolate synthase / folylpolyglutamate synthase: folC (QEP73_21700).
Step 12: Dihydrofolate <=> Tetrahydrofolate. Tetrahydrofolate + NAD+ <=> Dihydrofolate + NADH + H+ (R00936, EC 1.5.1.3). Catalysed by dihydromonapterin reductase / dihydrofolate reductase: folM (QEP73_00920). Alternatively: Tetrahydrofolate + NADP+ <=> Dihydrofolate + NADPH + H+ (R00939, EC 1.5.1.3). Catalysed by dihydromonapterin reductase / dihydrofolate reductase: folM.

## Reaction sequence 50 (genes listed for only part of it)
Step 1: CO2 + D-Ribulose 1,5-bisphosphate <=> 3-Phospho-D-glycerate. Reaction R00024.
Step 2: 3-Phospho-D-glycerate <=> 3-Phospho-D-glyceroyl phosphate. Reaction R01512.
Step 3: 3-Phospho-D-glyceroyl phosphate <=> D-Glyceraldehyde 3-phosphate. Reaction R01061 (gap, QEP73_21110), as in step 2 of reaction sequence 22.
Step 4: D-Glyceraldehyde 3-phosphate <=> Glycerone phosphate. Reaction R01015 (tpiA), as in step 1 of reaction sequence 22.
Step 5: D-Glyceraldehyde 3-phosphate + Glycerone phosphate <=> D-Fructose 1,6-bisphosphate. D-Fructose 1,6-bisphosphate <=> Glycerone phosphate + D-Glyceraldehyde 3-phosphate (R01068, EC 4.1.2.13). Catalysed by fructose-bisphosphate aldolase, class II: fba (QEP73_07435).
Step 6: D-Fructose 1,6-bisphosphate <=> D-Fructose 6-phosphate. Reaction R00762.
Step 7: D-Fructose 6-phosphate + D-Glyceraldehyde 3-phosphate <=> D-Erythrose 4-phosphate + D-Xylulose 5-phosphate. Reaction R01067 (tkt), as in step 8 of reaction sequence 3.
Step 8: D-Erythrose 4-phosphate + Glycerone phosphate <=> Sedoheptulose 1,7-bisphosphate. Sedoheptulose 1,7-bisphosphate <=> Glycerone phosphate + D-Erythrose 4-phosphate (R01829, EC 4.1.2.13). Catalysed by fructose-bisphosphate aldolase, class II: fba.
Step 9: From the product of step 7: D-Erythrose 4-phosphate + D-Fructose 6-phosphate <=> Sedoheptulose 7-phosphate + D-Glyceraldehyde 3-phosphate. Reaction R08575 (tal), as in step 7 of reaction sequence 3.
Step 10: From the product of step 8: Sedoheptulose 1,7-bisphosphate <=> Sedoheptulose 7-phosphate. Reaction R01845.
Step 11: Sedoheptulose 7-phosphate + D-Glyceraldehyde 3-phosphate <=> D-Ribose 5-phosphate + D-Xylulose 5-phosphate. Reaction R01641 (tkt), as in step 6 of reaction sequence 3.
Step 12: D-Ribose 5-phosphate <=> D-Ribulose 5-phosphate. Reaction R01056 (rpiA), as in step 5 of reaction sequence 3.
Step 13: From the product of step 11: D-Xylulose 5-phosphate <=> D-Ribulose 5-phosphate. Reaction R01529 (rpe), as in step 4 of reaction sequence 3.
Step 14: D-Ribulose 5-phosphate <=> D-Ribulose 1,5-bisphosphate. Reaction R01523.

## Reaction sequence 51
Step 1: Phenylacetic acid <=> Phenylacetyl-CoA. ATP + Phenylacetic acid + CoA <=> AMP + Diphosphate + Phenylacetyl-CoA (R02539, EC 6.2.1.30). Catalysed by phenylacetate-CoA ligase: paaF (QEP73_16710).
Step 2: Phenylacetyl-CoA <=> 2-(1,2-Epoxy-1,2-dihydrophenyl)acetyl-CoA. Phenylacetyl-CoA + Oxygen + NADPH + H+ <=> 2-(1,2-Epoxy-1,2-dihydrophenyl)acetyl-CoA + H2O + NADP+ (R09838, EC 1.14.13.149). Catalysed by ring-1,2-phenylacetyl-CoA epoxidase subunit PaaA: paaA (QEP73_16705); ring-1,2-phenylacetyl-CoA epoxidase subunit PaaB: paaB (QEP73_16700); ring-1,2-phenylacetyl-CoA epoxidase subunit PaaC: paaC (QEP73_16695); ring-1,2-phenylacetyl-CoA epoxidase subunit PaaD: paaJ (QEP73_16690); ring-1,2-phenylacetyl-CoA epoxidase subunit PaaE: paaK (QEP73_16685).
Step 3: 2-(1,2-Epoxy-1,2-dihydrophenyl)acetyl-CoA <=> 2-Oxepin-2(3H)-ylideneacetyl-CoA (R09837, EC 5.3.3.18). Catalysed by 2-(1,2-epoxy-1,2-dihydrophenyl)acetyl-CoA isomerase: paaG (QEP73_16730).
Step 4: 2-Oxepin-2(3H)-ylideneacetyl-CoA <=> 3-Oxo-5,6-dehydrosuberyl-CoA semialdehyde. 2-Oxepin-2(3H)-ylideneacetyl-CoA + H2O <=> 3-Oxo-5,6-dehydrosuberyl-CoA semialdehyde (R09836, EC 3.3.2.12). Catalysed by oxepin-CoA hydrolase / 3-oxo-5,6-dehydrosuberyl-CoA semialdehyde dehydrogenase: paaZ (QEP73_16665).
Step 5: 3-Oxo-5,6-dehydrosuberyl-CoA semialdehyde <=> 3-Oxo-5,6-dehydrosuberyl-CoA. 3-Oxo-5,6-dehydrosuberyl-CoA semialdehyde + NADP+ + H2O <=> 3-Oxo-5,6-dehydrosuberyl-CoA + NADPH + H+ (R09820, EC 1.2.1.91). Catalysed by oxepin-CoA hydrolase / 3-oxo-5,6-dehydrosuberyl-CoA semialdehyde dehydrogenase: paaZ.
Step 6: 3-Oxo-5,6-dehydrosuberyl-CoA <=> 5-Carboxy-2-pentenoyl-CoA. 3-Oxo-5,6-dehydrosuberyl-CoA + CoA <=> 5-Carboxy-2-pentenoyl-CoA + Acetyl-CoA (R09839, EC 2.3.1.223). Catalysed by 2-(1,2-epoxy-1,2-dihydrophenyl)acetyl-CoA isomerase: paaG.
Step 7: 5-Carboxy-2-pentenoyl-CoA <=> (3S)-3-Hydroxyadipyl-CoA. 5-Carboxy-2-pentenoyl-CoA + H2O <=> (3S)-3-Hydroxyadipyl-CoA (R06942, EC 4.2.1.17). Catalysed by enoyl-CoA hydratase: QEP73_16735; 3-hydroxyacyl-CoA dehydrogenase / enoyl-CoA hydratase / 3-hydroxybutyryl-CoA epimerase / enoyl-CoA isomerase: fadB.
Step 8: (3S)-3-Hydroxyadipyl-CoA <=> 3-Oxoadipyl-CoA. (3S)-3-Hydroxyadipyl-CoA + NAD+ <=> 3-Oxoadipyl-CoA + NADH + H+ (R06941, EC 1.1.1.35). Catalysed by 3-hydroxyacyl-CoA dehydrogenase / enoyl-CoA hydratase / 3-hydroxybutyryl-CoA epimerase / enoyl-CoA isomerase: fadB.
Step 9: 3-Oxoadipyl-CoA <=> Succinyl-CoA. Succinyl-CoA + Acetyl-CoA <=> CoA + 3-Oxoadipyl-CoA (R00829, EC 2.3.1.16). Catalysed by acetyl-CoA acyltransferase: QEP73_19015.

## Reaction sequence 52 (genes listed for only part of it)
Step 1: UDP-N-acetyl-alpha-D-glucosamine <=> UDP-3-O-(3-hydroxytetradecanoyl)-N-acetylglucosamine. (3R)-3-Hydroxytetradecanoyl-[acyl-carrier protein] + UDP-N-acetyl-alpha-D-glucosamine <=> Acyl-carrier protein + UDP-3-O-(3-hydroxytetradecanoyl)-N-acetylglucosamine (R04567, EC 2.3.1.129). Catalysed by UDP-N-acetylglucosamine acyltransferase: lpxA (QEP73_10630).
Step 2: UDP-3-O-(3-hydroxytetradecanoyl)-N-acetylglucosamine <=> UDP-3-O-(3-hydroxytetradecanoyl)-D-glucosamine. UDP-3-O-(3-hydroxytetradecanoyl)-N-acetylglucosamine + H2O <=> UDP-3-O-(3-hydroxytetradecanoyl)-D-glucosamine + Acetate (R04587, EC 3.5.1.108). Catalysed by UDP-3-O-[3-hydroxymyristoyl] N-acetylglucosamine deacetylase: lpxC (QEP73_00490).
Step 3: UDP-3-O-(3-hydroxytetradecanoyl)-D-glucosamine <=> UDP-2,3-bis(3-hydroxytetradecanoyl)glucosamine. UDP-3-O-(3-hydroxytetradecanoyl)-D-glucosamine + (3R)-3-Hydroxytetradecanoyl-[acyl-carrier protein] <=> UDP-2,3-bis(3-hydroxytetradecanoyl)glucosamine + Acyl-carrier protein (R04550, EC 2.3.1.191). Catalysed by UDP-3-O-[3-hydroxymyristoyl] glucosamine N-acyltransferase: lpxD (QEP73_10620).
Step 4: UDP-2,3-bis(3-hydroxytetradecanoyl)glucosamine <=> Lipid X. Reaction R04549.
Step 5: UDP-2,3-bis(3-hydroxytetradecanoyl)glucosamine + Lipid X <=> Lipid A disaccharide. UDP-2,3-bis(3-hydroxytetradecanoyl)glucosamine + Lipid X <=> UDP + Lipid A disaccharide (R04606, EC 2.4.1.182). Catalysed by lipid-A-disaccharide synthase: lpxB (QEP73_10635).
Step 6: Lipid A disaccharide <=> 2,3,2'3'-Tetrakis(3-hydroxytetradecanoyl)-D-glucosaminyl-1,6-beta-D-glucosamine 1,4'-bisphosphate. ATP + Lipid A disaccharide <=> ADP + 2,3,2'3'-Tetrakis(3-hydroxytetradecanoyl)-D-glucosaminyl-1,6-beta-D-glucosamine 1,4'-bisphosphate (R04657, EC 2.7.1.130). Catalysed by tetraacyldisaccharide 4'-kinase: lpxK (QEP73_22125).
Step 7: 2,3,2'3'-Tetrakis(3-hydroxytetradecanoyl)-D-glucosaminyl-1,6-beta-D-glucosamine 1,4'-bisphosphate <=> 3-Deoxy-D-manno-octulosonyl-lipid IV(A). 2,3,2'3'-Tetrakis(3-hydroxytetradecanoyl)-D-glucosaminyl-1,6-beta-D-glucosamine 1,4'-bisphosphate + CMP-3-deoxy-D-manno-octulosonate <=> 3-Deoxy-D-manno-octulosonyl-lipid IV(A) + CMP (R04658, EC 2.4.99.12). Catalysed by 3-deoxy-D-manno-octulosonic-acid transferase: waaA (QEP73_07590).
Step 8: 3-Deoxy-D-manno-octulosonyl-lipid IV(A) <=> KDO2-lipid IVA. 3-Deoxy-D-manno-octulosonyl-lipid IV(A) + CMP-3-deoxy-D-manno-octulosonate <=> KDO2-lipid IVA + CMP (R05074, EC 2.4.99.13). Catalysed by 3-deoxy-D-manno-octulosonic-acid transferase: waaA.
Step 9: KDO2-lipid IVA <=> Lauroyl-KDO2-lipid IV(A). Dodecanoyl-[acyl-carrier protein] + KDO2-lipid IVA <=> Lauroyl-KDO2-lipid IV(A) + Acyl-carrier protein (R05146, EC 2.3.1.241). Catalysed by Kdo2-lipid IVA lauroyltransferase/acyltransferase: QEP73_05515.
Step 10: Lauroyl-KDO2-lipid IV(A) <=> KDO2-lipid A. Reaction R05075.

## Reaction sequence 53 (genes listed for only part of it)
Step 1: D-Glyceraldehyde 3-phosphate + Pyruvate <=> 1-Deoxy-D-xylulose 5-phosphate. Pyruvate + D-Glyceraldehyde 3-phosphate <=> 1-Deoxy-D-xylulose 5-phosphate + CO2 (R05636, EC 2.2.1.7). Catalysed by 1-deoxy-D-xylulose-5-phosphate synthase: dxs (QEP73_02175).
Step 2: 1-Deoxy-D-xylulose 5-phosphate <=> 2-C-Methyl-D-erythritol 4-phosphate. 2-C-Methyl-D-erythritol 4-phosphate + NADP+ <=> 1-Deoxy-D-xylulose 5-phosphate + NADPH + H+ (R05688, EC 1.1.1.267). Catalysed by 1-deoxy-D-xylulose-5-phosphate reductoisomerase: ispC (QEP73_10600).
Step 3: 2-C-Methyl-D-erythritol 4-phosphate <=> 4-(Cytidine 5'-diphospho)-2-C-methyl-D-erythritol. 2-C-Methyl-D-erythritol 4-phosphate + CTP <=> 4-(Cytidine 5'-diphospho)-2-C-methyl-D-erythritol + Diphosphate (R05633, EC 2.7.7.60). Catalysed by 2-C-methyl-D-erythritol 4-phosphate cytidylyltransferase: ispD (QEP73_10680).
Step 4: 4-(Cytidine 5'-diphospho)-2-C-methyl-D-erythritol <=> 2-Phospho-4-(cytidine 5'-diphospho)-2-C-methyl-D-erythritol. 4-(Cytidine 5'-diphospho)-2-C-methyl-D-erythritol + ATP <=> 2-Phospho-4-(cytidine 5'-diphospho)-2-C-methyl-D-erythritol + ADP (R05634, EC 2.7.1.148). Catalysed by 4-diphosphocytidyl-2-C-methyl-D-erythritol kinase: ispE (QEP73_08790).
Step 5: 2-Phospho-4-(cytidine 5'-diphospho)-2-C-methyl-D-erythritol <=> 2-C-Methyl-D-erythritol 2,4-cyclodiphosphate. 2-Phospho-4-(cytidine 5'-diphospho)-2-C-methyl-D-erythritol <=> 2-C-Methyl-D-erythritol 2,4-cyclodiphosphate + CMP (R05637, EC 4.6.1.12). Catalysed by 2-C-methyl-D-erythritol 2,4-cyclodiphosphate synthase: ispF (QEP73_10700).
Step 6: 2-C-Methyl-D-erythritol 2,4-cyclodiphosphate <=> 1-Hydroxy-2-methyl-2-butenyl 4-diphosphate. 2-C-Methyl-D-erythritol 2,4-cyclodiphosphate + 2 Reduced ferredoxin <=> 1-Hydroxy-2-methyl-2-butenyl 4-diphosphate + H2O + 2 Oxidized ferredoxin (R08689, EC 1.17.7.1). Catalysed by (E)-4-hydroxy-3-methylbut-2-enyl-diphosphate synthase: ispG (QEP73_09565). Alternatively: 1-Hydroxy-2-methyl-2-butenyl 4-diphosphate + H2O + Oxidized flavodoxin <=> 2-C-Methyl-D-erythritol 2,4-cyclodiphosphate + Reduced flavodoxin (R10859, EC 1.17.7.3). Catalysed by (E)-4-hydroxy-3-methylbut-2-enyl-diphosphate synthase: ispG.
Step 7: 1-Hydroxy-2-methyl-2-butenyl 4-diphosphate <=> Isopentenyl diphosphate. 1-Hydroxy-2-methyl-2-butenyl 4-diphosphate + 2 Reduced ferredoxin + 2 H+ <=> Isopentenyl diphosphate + 2 Oxidized ferredoxin + H2O (R05884, EC 1.17.7.4). Catalysed by 4-hydroxy-3-methylbut-2-en-1-yl diphosphate reductase: ispH (QEP73_01140).
Step 8: Isopentenyl diphosphate <=> Dimethylallyl diphosphate. Reaction R01123.

## Reaction sequence 54 (genes listed for only part of it)
Step 1: Uroporphyrinogen III <=> Precorrin 2. 2 S-Adenosyl-L-methionine + Uroporphyrinogen III <=> 2 S-Adenosyl-L-homocysteine + Precorrin 2 (R03194, EC 2.1.1.107). Catalysed by uroporphyrin-III C-methyltransferase / precorrin-2 dehydrogenase / sirohydrochlorin ferrochelatase: cysG (QEP73_20095).
Step 2: Precorrin 2 <=> Precorrin 3A. Reaction R03948.
Step 3: Precorrin 3A <=> Precorrin 3B. Precorrin 3A + Oxygen + NADH + H+ <=> Precorrin 3B + NAD+ + H2O (R05217, EC 1.14.13.83). Catalysed by precorrin-3B synthase: cobG (QEP73_08025).
Step 4: Precorrin 3B <=> Precorrin 4. S-Adenosyl-L-methionine + Precorrin 3B <=> S-Adenosyl-L-homocysteine + Precorrin 4 (R05180, EC 2.1.1.131). Catalysed by cobalt-precorrin 5A hydrolase / cobalt-factor III methyltransferase / precorrin-3B C17-methyltransferase: cobJ (QEP73_08040).
Step 5: Precorrin 4 <=> Precorrin 5. S-Adenosyl-L-methionine + Precorrin 4 <=> S-Adenosyl-L-homocysteine + Precorrin 5 (R05181, EC 2.1.1.133). Catalysed by precorrin-4/cobalt-precorrin-4 C11-methyltransferase: cobM (QEP73_16810).
Step 6: Precorrin 5 <=> Precorrin 6X. Precorrin 6X + Acetate + S-Adenosyl-L-homocysteine <=> Precorrin 5 + S-Adenosyl-L-methionine + H2O (R05219, EC 2.1.1.152). Catalysed by precorrin-6A synthase: cobF (QEP73_18795).
Step 7: Precorrin 6X <=> Precorrin 6Y. Reaction R05150.

This pathway is Metabolic pathways - Pseudomonas defluvii.
KEGG pathway pdeu01100
